Pathway: 2-Oxocarboxylic acid metabolism - Pediculus humanus corporis (human body louse)
KEGG pathway phu01210
Organism: Pediculus humanus corporis (human body louse) (Eukaryotes > Animals > Insects > other Insecta)
Projected from a reference pathway through KEGG orthologs, so not all of it need apply to this organism.
Class: Pathway map

2-Oxocarboxylic acids, also called 2-oxo acids and alpha-keto acids, are the most elementary set of metabolites that includes pyruvate (2-oxopropanoate), 2-oxobutanoate, oxaloacetate (2-oxosuccinate) and 2-oxoglutarate. This diagram illustrates the architecture of chain extension and modification reaction modules for 2-oxocarboxylic acids. The chain extension module RM001 is a tricarboxylic pathway where acetyl-CoA derived carbon is used to extend the chain length by one. The chain modification modules RM002 (including RM032) and RM033, together with a reductive amination step (RC00006 or RC00036), generate basic and branched-chain amino acids, respectively. The modification module RM030 is used in the biosynthesis of glucosinolates, a class of plant secondary metabolites, for conversion to oxime followed by addition of thio-glucose moiety. Furthermore, the chain extension from 2-oxoadipate to 2-oxosuberate is followed by coenzyme B biosynthesis in methonogenic archaea.

[Citrate cycle, first carbon oxidation, oxaloacetate => 2-oxoglutarate (module M00010, complete in this genome)]
1. Oxaloacetate + Acetyl-CoA => Citrate. Citrate + CoA <=> Acetyl-CoA + H2O + Oxaloacetate (R00351, EC 2.3.3.1). Catalysed by citrate synthase: Phum_PHUM397340.
2. Citrate => Isocitrate. Citrate <=> cis-Aconitate + H2O (R01325, EC 4.2.1.3). Catalysed by aconitate hydratase: Phum_PHUM303350, Phum_PHUM449620. Then: Isocitrate <=> cis-Aconitate + H2O (R01900, EC 4.2.1.3). Catalysed by aconitate hydratase: Phum_PHUM303350, Phum_PHUM449620. Alternatively: Citrate <=> Isocitrate (R01324, EC 4.2.1.3). Catalysed by aconitate hydratase: Phum_PHUM303350, Phum_PHUM449620.
3. Isocitrate => 2-Oxoglutarate. Isocitrate + NADP+ <=> Oxalosuccinate + NADPH + H+ (R01899, EC 1.1.1.42). Catalysed by isocitrate dehydrogenase: Phum_PHUM098590, Phum_PHUM450200. Then: Oxalosuccinate <=> 2-Oxoglutarate + CO2 (R00268, EC 1.1.1.42). Catalysed by isocitrate dehydrogenase: Phum_PHUM098590, Phum_PHUM450200. Alternatively: Isocitrate + NADP+ <=> 2-Oxoglutarate + CO2 + NADPH + H+ (R00267, EC 1.1.1.42). Catalysed by isocitrate dehydrogenase: Phum_PHUM098590, Phum_PHUM450200. Alternatively: Isocitrate + NAD+ <=> 2-Oxoglutarate + CO2 + NADH + H+ (R00709, EC 1.1.1.41). Catalysed by isocitrate dehydrogenase (NAD+): Phum_PHUM376810, Phum_PHUM417630, Phum_PHUM420870, Phum_PHUM425180.

[Further reactions]
  3-Methyl-2-oxobutanoic acid <=> L-Valine. L-Valine + 2-Oxoglutarate <=> 3-Methyl-2-oxobutanoic acid + L-Glutamate (R01214, EC 2.6.1.42). Catalysed by branched-chain amino acid aminotransferase: Phum_PHUM008320.
  (S)-3-Methyl-2-oxopentanoic acid <=> L-Isoleucine. L-Isoleucine + 2-Oxoglutarate <=> (S)-3-Methyl-2-oxopentanoic acid + L-Glutamate (R02199, EC 2.6.1.42). Catalysed by branched-chain amino acid aminotransferase: Phum_PHUM008320.
  N-Acetylornithine => L-Ornithine. N-Acetylornithine + H2O <=> Acetate + L-Ornithine (R00669, EC 3.5.1.14). Catalysed by aminoacylase: Phum_PHUM047660.
  2-Oxoglutarate <=> L-Glutamate. L-Alanine + 2-Oxoglutarate <=> Pyruvate + L-Glutamate (R00258, EC 2.6.1.2). Catalysed by alanine transaminase: Phum_PHUM467330, Phum_PHUM470220.
  Links 2-Oxoglutarate + L-Phenylalanine and L-Glutamate + Phenylpyruvate. L-Phenylalanine + 2-Oxoglutarate <=> Phenylpyruvate + L-Glutamate (R00694, EC 2.6.1.1). Catalysed by aspartate aminotransferase, cytoplasmic: Phum_PHUM233500; aspartate aminotransferase, mitochondrial: Phum_PHUM395940.
  Links 2-Oxoglutarate + L-Tyrosine and L-Glutamate + 3-(4-Hydroxyphenyl)pyruvate. L-Tyrosine + 2-Oxoglutarate <=> 3-(4-Hydroxyphenyl)pyruvate + L-Glutamate (R00734, EC 2.6.1.1). Catalysed by aspartate aminotransferase, cytoplasmic: Phum_PHUM233500; aspartate aminotransferase, mitochondrial: Phum_PHUM395940.
  2-Oxoglutarate => Succinyl-CoA. 2-Oxoglutarate + CoA + NAD+ <=> Succinyl-CoA + CO2 + NADH + H+ (R08549, EC 1.2.1.105). Catalysed by 2-oxoglutarate dehydrogenase E1 component: Phum_PHUM304130, Phum_PHUM601630; dihydrolipoyl dehydrogenase: Phum_PHUM336850; 2-oxoglutarate dehydrogenase E2 component (dihydrolipoamide succinyltransferase): Phum_PHUM514810.
  2-Oxoadipate => Glutaryl-CoA. 2-Oxoadipate + CoA + NAD+ <=> Glutaryl-CoA + CO2 + NADH + H+ (R01933, EC 1.2.1.-). Catalysed by dihydrolipoyl dehydrogenase: Phum_PHUM336850; 2-oxoglutarate dehydrogenase E2 component (dihydrolipoamide succinyltransferase): Phum_PHUM514810; 2-oxoadipate dehydrogenase E1 component: Phum_PHUM315960.
  2-Oxoadipate <=> L-2-Aminoadipate. L-2-Aminoadipate + 2-Oxoglutarate <=> 2-Oxoadipate + L-Glutamate (R01939, EC 2.6.1.39). Catalysed by kynurenine/2-aminoadipate aminotransferase: Phum_PHUM007560.
  Pyruvate => Acetyl-CoA. Pyruvate + CoA + NAD+ <=> Acetyl-CoA + CO2 + NADH + H+ (R00209, EC 1.2.1.104). Catalysed by pyruvate dehydrogenase E1 component subunit alpha: Phum_PHUM009780; pyruvate dehydrogenase E1 component subunit beta: Phum_PHUM029050; dihydrolipoyl dehydrogenase: Phum_PHUM336850; pyruvate dehydrogenase E2 component (dihydrolipoyllysine-residue acetyltransferase): Phum_PHUM042350, Phum_PHUM261830.
  3-Methyl-2-oxobutanoic acid => 2-Methylpropanoyl-CoA. 3-Methyl-2-oxobutanoic acid + CoA + NAD+ <=> 2-Methylpropanoyl-CoA + CO2 + NADH + H+ (R01210, EC 1.2.1.25). Catalysed by 2-oxoisovalerate dehydrogenase E1 component subunit alpha: Phum_PHUM517320; 2-oxoisovalerate dehydrogenase E1 component subunit beta: Phum_PHUM578670; dihydrolipoyl dehydrogenase: Phum_PHUM336850; 2-oxoisovalerate dehydrogenase E2 component (dihydrolipoyl transacylase): Phum_PHUM029160.
  2-Oxobutanoate <=> (S)-2-Aminobutanoate. (S)-2-Aminobutanoate + 2-Oxoglutarate <=> 2-Oxobutanoate + L-Glutamate (R10991, EC 2.6.1.42). Catalysed by branched-chain amino acid aminotransferase: Phum_PHUM008320.
  2-Oxobutanoate <=> (S)-2-Aminobutanoate. L-Alanine + 2-Oxobutanoate <=> Pyruvate + (S)-2-Aminobutanoate (R10992, EC 2.6.1.44). Catalysed by alanine-glyoxylate transaminase / (R)-3-amino-2-methylpropionate-pyruvate transaminase: Phum_PHUM292860.
  (S)-3-Methyl-2-oxopentanoic acid => (S)-2-Methylbutanoyl-CoA. (S)-3-Methyl-2-oxopentanoic acid + CoA + NAD+ <=> (S)-2-Methylbutanoyl-CoA + CO2 + NADH + H+ (R03171, EC 1.2.1.25). Catalysed by 2-oxoisovalerate dehydrogenase E1 component subunit alpha: Phum_PHUM517320; 2-oxoisovalerate dehydrogenase E1 component subunit beta: Phum_PHUM578670; dihydrolipoyl dehydrogenase: Phum_PHUM336850; 2-oxoisovalerate dehydrogenase E2 component (dihydrolipoyl transacylase): Phum_PHUM029160.
  Oxaloacetate <=> L-Aspartate. L-Aspartate + 2-Oxoglutarate <=> Oxaloacetate + L-Glutamate (R00355, EC 2.6.1.1). Catalysed by aspartate aminotransferase, cytoplasmic: Phum_PHUM233500; aspartate aminotransferase, mitochondrial: Phum_PHUM395940.
  4-Methyl-2-oxopentanoate <=> L-Leucine. L-Leucine + 2-Oxoglutarate <=> 4-Methyl-2-oxopentanoate + L-Glutamate (R01090, EC 2.6.1.42). Catalysed by branched-chain amino acid aminotransferase: Phum_PHUM008320.
  4-Methyl-2-oxopentanoate => 3-Methylbutanoyl-CoA. 4-Methyl-2-oxopentanoate + CoA + NAD+ <=> 3-Methylbutanoyl-CoA + CO2 + NADH + H+ (R01651, EC 1.2.1.25). Catalysed by 2-oxoisovalerate dehydrogenase E1 component subunit alpha: Phum_PHUM517320; 2-oxoisovalerate dehydrogenase E1 component subunit beta: Phum_PHUM578670; dihydrolipoyl dehydrogenase: Phum_PHUM336850; 2-oxoisovalerate dehydrogenase E2 component (dihydrolipoyl transacylase): Phum_PHUM029160.
  L-Alanine <=> Pyruvate. L-Alanine + Glyoxylate <=> Pyruvate + Glycine (R00369, EC 2.6.1.44). Catalysed by alanine-glyoxylate transaminase / (R)-3-amino-2-methylpropionate-pyruvate transaminase: Phum_PHUM292860.
  Links 2-Oxo-5-methylthiopentanoic acid and Homomethionine. 2-Oxo-5-methylthiopentanoic acid + L-Amino acid <=> Homomethionine + 2-Oxo acid (R08622, EC 2.6.1.-). Catalysed by branched-chain amino acid aminotransferase: Phum_PHUM008320.
  Links 2-Oxo-6-methylthiohexanoic acid and Dihomomethionine. 2-Oxo-6-methylthiohexanoic acid + L-Amino acid <=> Dihomomethionine + 2-Oxo acid (R08626, EC 2.6.1.-). Catalysed by branched-chain amino acid aminotransferase: Phum_PHUM008320.

[Modules complete in this genome]
  Lysine degradation, lysine => saccharopine => acetoacetyl-CoA (M00032)
  Citrate cycle, first carbon oxidation, oxaloacetate => 2-oxoglutarate (M00010)
  Citrate cycle, second carbon oxidation, 2-oxoglutarate => oxaloacetate (M00011)
  Pyruvate oxidation, pyruvate => acetyl-CoA (M00307)

[Related pathways]
  Citrate cycle (TCA cycle); Arginine biosynthesis; Alanine, aspartate and glutamate metabolism; Glycine, serine and threonine metabolism; Cysteine and methionine metabolism; Valine, leucine and isoleucine biosynthesis; Lysine degradation; Pyruvate metabolism; Propanoate metabolism
